One carbon pool by folate in Leifsonia xyli subsp. xyli (strain CTCB07)
Subsystem of Path2Models BMID000000141773, a genome-scale metabolic model of Leifsonia xyli subsp. xyli (strain CTCB07). It holds 20 reactions and 9 genes.
The model assigns no subsystems; reactions are grouped by the KEGG pathway of their KEGG reaction, so a group may be only a fragment of its pathway. Arrows are two-way because the pipeline did not curate directions.

- (6R)-5,10-methylenetetrahydrofolate + dUMP <=> dTMP + dihydrofolate(2-) in the intracellular. 5,10-Methylenetetrahydrofolate:dUMP C-methyltransferase (EC 2.1.1.45), encoded by Lxx09930. KEGG R02101.
- H(+) + NADH(2-) + dihydrofolate(2-) <=> (6S)-5,6,7,8-tetrahydrofolate + NAD(+) in the intracellular. 5,6,7,8-tetrahydrofolate:NAD+ oxidoreductase (EC 1.5.1.3), encoded by Lxx09920. KEGG R00936.
- H(+) + NADH(2-) + folate <=> dihydrofolate(2-) + NAD(+) in the intracellular. dihydrofolate:NAD+ oxidoreductase (EC 1.5.1.3), encoded by Lxx09920. KEGG R02235.
- H(+) + dihydrofolate(2-) + NADPH <=> NADP(+) + (6S)-5,6,7,8-tetrahydrofolate in the intracellular. 5,6,7,8-tetrahydrofolate:NADP+ oxidoreductase (EC 1.5.1.3), encoded by Lxx09920. KEGG R00939.
- H(+) + NADPH + folate <=> dihydrofolate(2-) + NADP(+) in the intracellular. dihydrofolate:NADP+ oxidoreductase (EC 1.5.1.3), encoded by Lxx09920. KEGG R02236.
- (6R)-5,10-methylenetetrahydrofolate + NADP(+) <=> (6R)-5,10-methenyltetrahydrofolate + NADPH in the intracellular. 5,10-methylenetetrahydrofolate:NADP+ oxidoreductase (EC 1.5.1.5), encoded by Lxx18630. KEGG R01220.
- H2O + N(1)-(5-phospho-D-ribosyl)glycinamide(1-) + (6R)-5,10-methenyltetrahydrofolate <=> 2 H(+) + N(2)-formyl-N(1)-(5-phospho-D-ribosyl)glycinamide(2-) + (6S)-5,6,7,8-tetrahydrofolate in the intracellular. R04326 (EC 2.1.2.2), encoded by Lxx19640. KEGG R04326.
- H(+) + N(2)-formyl-N(1)-(5-phospho-D-ribosyl)glycinamide(2-) + (6S)-5,6,7,8-tetrahydrofolate <=> 10-formyltetrahydrofolate(2-) + N(1)-(5-phospho-D-ribosyl)glycinamide(1-) in the intracellular. 10-Formyltetrahydrofolate:5'-phosphoribosylglycinamide formyltransferase (EC 2.1.2.2), encoded by Lxx19640 or Lxx19650. KEGG R04325.
- 10-formyltetrahydrofolate(2-) + 5-amino-1-(5-phospho-D-ribosyl)imidazole-4-carboxamide(2-) <=> 5-formamido-1-(5-phospho-D-ribosyl)imidazole-4-carboxamide(2-) + (6S)-5,6,7,8-tetrahydrofolate in the intracellular. 10-Formyltetrahydrofolate:5'-phosphoribosyl-5-amino-4-imidazolecarboxamide formyltransferase (EC 2.1.2.3), encoded by Lxx19650 or Lxx19640. KEGG R04560.
- (6R)-5,10-methylenetetrahydrofolate + H2O + glycine <=> L-serine + (6S)-5,6,7,8-tetrahydrofolate in the intracellular. 5,10-Methylenetetrahydrofolate:glycine hydroxymethyltransferase (EC 2.1.2.1), encoded by Lxx18640. KEGG R00945.
- H2O + 10-formyltetrahydrofolate(2-) <=> H(+) + formate + (6S)-5,6,7,8-tetrahydrofolate in the intracellular. 10-Formyltetrahydrofolate amidohydrolase (EC 3.5.1.10), encoded by Lxx19400. KEGG R00944.
- ATP + formate + (6S)-5,6,7,8-tetrahydrofolate <=> 10-formyltetrahydrofolate(2-) + ADP + phosphate in the intracellular. Formate:tetrahydrofolate ligase (ADP-forming) (EC 3.5.4.9, 6.3.4.3), encoded by Lxx19640 or Lxx19650. KEGG R00943.
- H2O + (6R)-5,10-methenyltetrahydrofolate <=> H(+) + 10-formyltetrahydrofolate(2-) in the intracellular. 5,10-Methenyltetrahydrofolate 5-hydrolase (decyclizing) (EC 3.5.4.9, 6.3.4.3), encoded by Lxx18630. KEGG R01655.
- (6S)-5,6,7,8-tetrahydrofolate + N-formylmethionyl-tRNA(fMet) <=> 10-formyltetrahydrofolate(2-) + Met-tRNA(Met) in the intracellular. 10-Formyltetrahydrofolate:L-methionyl-tRNA N-formyltransferase (EC 2.1.2.9), encoded by Lxx11170. KEGG R03940.
- 2 H(+) + 2 NADH(2-) + folate <=> (6S)-5,6,7,8-tetrahydrofolate + 2 NAD(+) in the intracellular. 5,6,7,8-tetrahydrofolate:NAD+ oxidoreductase (EC 1.5.1.3), encoded by Lxx09920. KEGG R00937.
- (6R)-5,10-methylenetetrahydrofolate + NAD(+) <=> NADH(2-) + (6R)-5,10-methenyltetrahydrofolate in the intracellular. 5,10-methylenetetrahydrofolate:NAD+ oxidoreductase (EC 1.5.1.15, 1.5.1.5), encoded by Lxx18630. KEGG R01218.
- H(+) + ATP + 5-Formyltetrahydrofolate <=> H(+) + (6R)-5,10-methenyltetrahydrofolate + ADP + phosphate in the intracellular. 5-Formyltetrahydrofolate cyclo-ligase (ADP-forming) (EC 6.3.3.2), encoded by Lxx05900. KEGG R02301.
- 2 H(+) + 2 NADPH + folate <=> 2 NADP(+) + (6S)-5,6,7,8-tetrahydrofolate in the intracellular. 5,6,7,8-tetrahydrofolate:NADP+ oxidoreductase (EC 1.5.1.3), encoded by Lxx09920. KEGG R00940.
- D-alanine zwitterion + (6R)-5,10-methylenetetrahydrofolate + H2O <=> 2-methylserine zwitterion + (6S)-5,6,7,8-tetrahydrofolate in the intracellular. 5,10-Methylenetetrahydrofolate:D-alanine 2-hydroxymethyltransferase (EC 2.1.2.7), encoded by Lxx18640. KEGG R01225.
- NH4(+) + dihydrolipoylprotein + (6R)-5,10-methylenetetrahydrofolate <=> (6S)-5,6,7,8-tetrahydrofolate + S(8)-aminomethyldihydrolipoylprotein in the intracellular. S-aminomethyldihydrolipoylprotein:(6S)-tetrahydrofolate aminomethyltransferase (ammonia-forming) (EC 2.1.2.10), encoded by Lxx18640. KEGG R04125.